Generated by homology with MetaCyc database (JunGeng/Microbiota-D3): 1-butanol autotrophic biosynthesis (engineered)
Organism: Holdemania filiformis DSM 12042
4 reactions and 4 genes.

- 2-phospho-D-glycerate ⇌ 3-phospho-D-glycerate in the system. 2,3-bisphosphoglycerate-independent phosphoglycerate mutase;2,3-bisphosphoglycerate-dependent phosphoglycerate mutase;cofactor-independent phosphoglycerate mutase (EC 5.4.2.12), encoded by WP_006057848.1.
- ATP + 3-phospho-D-glycerate ⇌ ADP + 3-phospho-D-glyceroyl-phosphate in the system. phosphoglycerate kinase;3-phosphoglycerate kinase (EC 2.7.2.3), encoded by WP_006057613.1.
- 2-phospho-D-glycerate ⇌ phosphoenolpyruvate + H2O in the system. enolase;phosphoglycerate enolase;phosphopyruvate hydratase (EC 4.2.1.11), encoded by WP_006057616.1.
- ADP + phosphoenolpyruvate + H+ → ATP + pyruvate in the system. pyruvate kinase (EC 2.7.1.40), encoded by WP_039864319.1.